One subsystem of SRR9274796.asm1 (Gibbons-Lab/2021_microbiome_course_data), a genome-scale metabolic model of an organism or community that the file does not name: 15 reactions and 13 genes.
The model file names no subsystems; reactions are grouped by the subsystem or pathway that their identifiers have in BiGG, VMH, KEGG or MetaCyc, so a group may be only a fragment of its pathway.

1. Phosphoribosylpyrophosphate synthetase, EC 2.7.6.1
   ATP + Alpha-D-Ribose 5-phosphate ⇌ AMP + H+ + 5-Phospho-alpha-D-ribose 1-diphosphate  (cytosol)
   Genes: k141_13_126 or k141_47_12

2. ATP phosphoribosyltransferase, EC 2.4.2.17
   ATP + 5-Phospho-alpha-D-ribose 1-diphosphate → Diphosphate + 1-(5-Phosphoribosyl)-ATP  (cytosol)
   Genes: k141_26_12

3. Phosphoribosyl-ATP pyrophosphatase, EC 3.6.1.31
   H2O + 1-(5-Phosphoribosyl)-ATP → H+ + Diphosphate + 1-(5-Phosphoribosyl)-AMP  (cytosol)
   Genes: k141_12_4 or k141_26_11 or k141_29_16

4. Phosphoribosyl-AMP cyclohydrolase, EC 3.5.4.19
   H2O + 1-(5-Phosphoribosyl)-AMP → 1-(5-Phosphoribosyl)-5-[(5-phosphoribosylamino)methylideneamino]imidazole-4-carboxamide  (cytosol)
   Genes: k141_12_4 or k141_29_16

5. 1-(5-phosphoribosyl)-5-[(5-phosphoribosylamino)methylideneamino)imidazole-4-carboxamide isomerase, EC 5.3.1.16
   1-(5-Phosphoribosyl)-5-[(5-phosphoribosylamino)methylideneamino]imidazole-4-carboxamide ⇌ 5-[(5-phospho-1-deoxyribulos-1-ylamino)methylideneamino]-1-(5-phosphoribosyl)imidazole-4-carboxamide  (cytosol)
   Genes: k141_12_9 or k141_29_17

6. Imidazole-glycerol-3-phosphate synthase, EC 2.4.2.-, 4.1.3.-
   L-Glutamine + 5-[(5-phospho-1-deoxyribulos-1-ylamino)methylideneamino]-1-(5-phosphoribosyl)imidazole-4-carboxamide → 5-Amino-1-(5-Phospho-D-ribosyl)imidazole-4-carboxamide + D-erythro-1-(Imidazol-4-yl)glycerol 3-phosphate + L-Glutamate + H+  (cytosol)
   Genes: k141_29_17 or (k141_12_8 and k141_29_17)

7. Imidazoleglycerol-phosphate dehydratase, EC 4.2.1.19
   D-erythro-1-(Imidazol-4-yl)glycerol 3-phosphate → H2O + 3-(Imidazol-4-yl)-2-oxopropyl phosphate  (cytosol)
   Genes: k141_12_6

8. Histidinol-phosphate transaminase, EC 2.6.1.9
   L-Glutamate + 3-(Imidazol-4-yl)-2-oxopropyl phosphate → 2-Oxoglutarate + L-Histidinol phosphate  (cytosol)
   Genes: k141_12_5 or k141_12_8 or k141_54_164

9. Histidinol-phosphatase, EC 3.1.3.15
   H2O + L-Histidinol phosphate → L-Histidinol + Phosphate  (cytosol)
   Genes: k141_12_6

10. Histidinol dehydrogenase, cytosol, EC 1.1.1.23
   H2O + L-Histidinol + 2 Nicotinamide adenine dinucleotide → 3 H+ + L-Histidine + 2 Nicotinamide adenine dinucleotide - reduced  (cytosol)
   Genes: k141_12_4

11. Histidase r, EC 4.3.1.3
   L-Histidine → Ammonium + Urocanate  (cytosol)
   Genes: k141_8_42

12. Urocanase, EC 4.2.1.49
   H2O + Urocanate → 4-Imidazolone-5-propanoate  (cytosol)

13. Histidinol dehydrogenase, EC 1.1.1.23
   H2O + L-Histidinol + 2 Nicotinamide adenine dinucleotide → 3 H+ + L-Histidine + 2 Nicotinamide adenine dinucleotide - reduced  (cytosol)
   Genes: k141_12_4

14. Histidinol dehydrogenase step (Histidinal forming)
   L-Histidinol + Nicotinamide adenine dinucleotide ⇌ H+ + L-histidinal + Nicotinamide adenine dinucleotide - reduced  (cytosol)
   Genes: k141_12_4

15. Histidinol dehydrogenase (histidine forming)
   H2O + L-histidinal + Nicotinamide adenine dinucleotide → 2 H+ + L-Histidine + Nicotinamide adenine dinucleotide - reduced  (cytosol)
   Genes: k141_12_4

Subsystem: Histidine metabolism